Cardiolipin Biosynthesis CL(18:4(6Z,9Z,12Z,15Z)/16:0/18:2(9Z,12Z)/20:5(5Z,8Z,11Z,14Z,17Z)) (SMP0659659)

Organism: Rattus norvegicus
Category: Metabolite Pathway / Metabolic

Summary:
Cardiolipin (CL) is an important component of the inner mitochondrial membrane where it constitutes about 20% of the total lipid composition. It is essential for the optimal function of numerous enzymes that are involved in mitochondrial energy metabolism (Wikipedia). Cardiolipin biosynthesis occurs mainly in the mitochondria, but there also exists an alternative synthesis route for CDP-diacylglycerol that takes place in the endoplasmic reticulum. This second route may supplement this pathway. All membrane-localized enzymes are coloured dark green in the image. First, dihydroxyacetone phosphate (or glycerone phosphate) from glycolysis is used by the cytosolic enzyme glycerol-3-phosphate dehydrogenase [NAD(+)] to synthesize sn-glycerol 3-phosphate. Second, the mitochondrial outer membrane enzyme glycerol-3-phosphate acyltransferase esterifies an acyl-group to the sn-1 position of sn-glycerol 3-phosphate to form 1-acyl-sn-glycerol 3-phosphate (lysophosphatidic acid or LPA). Third, the enzyme 1-acyl-sn-glycerol-3-phosphate acyltransferase converts LPA into phosphatidic acid (PA or 1,2-diacyl-sn-glycerol 3-phosphate) by esterifying an acyl-group to the sn-2 position of the glycerol backbone. PA is then transferred to the inner mitochondrial membrane to continue cardiolipin synthesis. Fourth, magnesium-dependent phosphatidate cytidylyltransferase catalyzes the conversion of PA into CDP-diacylglycerol. Fifth, CDP-diacylglycerol--glycerol-3-phosphate 3-phosphatidyltransferase synthesizes phosphatidylglycerophosphate (PGP). Sixth, phosphatidylglycerophosphatase and protein-tyrosine phosphatase dephosphorylates PGP to form phosphatidylglycerol (PG). Last, cardiolipin synthase catalyzes the synthesis of cardiolipin by transferring a phosphatidyl group from a second CDP-diacylglycerol to PG. It requires a divalent metal cation cofactor.

References:
PMID 15057822, PMID 22673903, PMID 15489334, PMID 15632090